Transport, Inner Membrane in an organism or community that the file does not name (part 1 of 2)
Subsystem of 428 (emmaatlls/git_repository_emma), a genome-scale metabolic model of an organism or community that the file does not name. It holds 250 reactions and 188 genes.
The model file names no subsystems; reactions are grouped by the subsystem or pathway that their identifiers have in BiGG, VMH, KEGG or MetaCyc, so a group may be only a fragment of its pathway.

1. 1,2 diacylglycerol transport via flipping (periplasm to cytoplasm, n-C12:0)
   1,2-Diacyl-sn-glycerol (didodecanoyl, n-C12:0) [periplasm] → 1,2-Diacyl-sn-glycerol (didodecanoyl, n-C12:0) [cytosol]
   MetaNetX MNXR94675

2. 1,2 diacylglycerol transport via flipping (periplasm to cytoplasm, n-C14:0)
   1,2-Diacyl-sn-glycerol (ditetradecanoyl, n-C14:0) [periplasm] → 1,2-Diacyl-sn-glycerol (ditetradecanoyl, n-C14:0) [cytosol]
   MetaNetX MNXR94676

3. 1,2 diacylglycerol transport via flipping (periplasm to cytoplasm, n-C14:1)
   1,2-Diacyl-sn-glycerol (ditetradec-7-enoyl, n-C14:1) [periplasm] → 1,2-Diacyl-sn-glycerol (ditetradec-7-enoyl, n-C14:1) [cytosol]
   MetaNetX MNXR94677

4. 1,2 diacylglycerol transport via flipping (periplasm to cytoplasm, n-C16:1)
   1,2-Diacyl-sn-glycerol (dihexadec-9-enoyl, n-C16:1) [periplasm] → 1,2-Diacyl-sn-glycerol (dihexadec-9-enoyl, n-C16:1) [cytosol]
   MetaNetX MNXR94679

5. 1,2 diacylglycerol transport via flipping (periplasm to cytoplasm, n-C18:0)
   1,2-Diacyl-sn-glycerol (dioctadecanoyl, n-C18:0) [periplasm] → 1,2-Diacyl-sn-glycerol (dioctadecanoyl, n-C18:0) [cytosol]
   MetaNetX MNXR94680

6. 1,3-propanediol transporter (facilitated diffusion, periplasm)
   1,3-Propanediol [periplasm] ⇌ 1,3-Propanediol [cytosol]
   MetaNetX MNXR94692

7. 1,4-alpha-D-glucan transport via ABC system (periplasm)
   1,4-alpha-D-glucan [periplasm] + ATP [cytosol] + H2O [cytosol] → 1,4-alpha-D-glucan [cytosol] + ADP [cytosol] + H+ [cytosol] + Phosphate [cytosol]
   Genes: IHNGAE_03685
   MetaNetX MNXR94693

8. 2 5 diketo D gluconate transport via proton symport  reversible  periplasm
   2,5-diketo-D-gluconate [periplasm] + H+ [periplasm] → 2,5-diketo-D-gluconate [cytosol] + H+ [cytosol]

9. 2-Acyl-sn-glycero-3-phosphoethanolamine (n-C12:0) transporter via facilitated diffusion (periplasm)
   2-Acyl-sn-glycero-3-phosphoethanolamine (n-C12:0) [periplasm] → 2-Acyl-sn-glycero-3-phosphoethanolamine (n-C12:0) [cytosol]
   Genes: IHNGAE_00701
   MetaNetX MNXR94750

10. 2-Acyl-sn-glycero-3-phosphoethanolamine (n-C14:0) transporter via facilitated diffusion (periplasm)
   2-Acyl-sn-glycero-3-phosphoethanolamine (n-C14:0) [periplasm] → 2-Acyl-sn-glycero-3-phosphoethanolamine (n-C14:0) [cytosol]
   Genes: IHNGAE_00701
   MetaNetX MNXR94751

11. 2-Acyl-sn-glycero-3-phosphoethanolamine (n-C14:1) transporter via facilitated diffusion (periplasm)
   2-Acyl-sn-glycero-3-phosphoethanolamine (n-C14:1) [periplasm] → 2-Acyl-sn-glycero-3-phosphoethanolamine (n-C14:1) [cytosol]
   Genes: IHNGAE_00701
   MetaNetX MNXR94752

12. 2-Acyl-sn-glycero-3-phosphoethanolamine (n-C16:0) transporter via facilitated diffusion (periplasm)
   2-Acyl-sn-glycero-3-phosphoethanolamine (n-C16:0) [periplasm] → 2-Acyl-sn-glycero-3-phosphoethanolamine (n-C16:0) [cytosol]
   Genes: IHNGAE_00701 or IHNGAE_04962
   MetaNetX MNXR94753

13. 2-Acyl-sn-glycero-3-phosphoethanolamine (n-C16:1) transporter via facilitated diffusion (periplasm)
   2-Acyl-sn-glycero-3-phosphoethanolamine (n-C16:1) [periplasm] → 2-Acyl-sn-glycero-3-phosphoethanolamine (n-C16:1) [cytosol]
   Genes: IHNGAE_00701 or IHNGAE_04962
   MetaNetX MNXR94754

14. 2-Acyl-sn-glycero-3-phosphoethanolamine (n-C18:0) transporter via facilitated diffusion (periplasm)
   2-Acyl-sn-glycero-3-phosphoethanolamine (n-C18:0) [periplasm] → 2-Acyl-sn-glycero-3-phosphoethanolamine (n-C18:0) [cytosol]
   Genes: IHNGAE_00701 or IHNGAE_04962
   MetaNetX MNXR94755

15. 2-Acyl-sn-glycero-3-phosphoethanolamine (n-C18:1) transporter via facilitated diffusion (periplasm)
   2-Acyl-sn-glycero-3-phosphoethanolamine (n-C18:1) [periplasm] → 2-Acyl-sn-glycero-3-phosphoethanolamine (n-C18:1) [cytosol]
   Genes: IHNGAE_00701 or IHNGAE_04962
   MetaNetX MNXR94756

16. 2-Acyl-sn-glycero-3-phosphoglycerol (n-C16:0) transporter via facilitated diffusion (periplasm)
   2-Acyl-sn-glycero-3-phosphoglycerol (n-C16:0) [periplasm] → 2-Acyl-sn-glycero-3-phosphoglycerol (n-C16:0) [cytosol]
   Genes: IHNGAE_00701 or IHNGAE_04962
   MetaNetX MNXR94767

17. 2-Acyl-sn-glycero-3-phosphoglycerol (n-C16:1) transporter via facilitated diffusion (periplasm)
   2-Acyl-sn-glycero-3-phosphoglycerol (n-C16:1) [periplasm] → 2-Acyl-sn-glycero-3-phosphoglycerol (n-C16:1) [cytosol]
   Genes: IHNGAE_00701 or IHNGAE_04962
   MetaNetX MNXR94768

18. 2-Acyl-sn-glycero-3-phosphoglycerol (n-C18:0) transporter via facilitated diffusion (periplasm)
   2-Acyl-sn-glycero-3-phosphoglycerol (n-C18:0) [periplasm] → 2-Acyl-sn-glycero-3-phosphoglycerol (n-C18:0) [cytosol]
   Genes: IHNGAE_00701 or IHNGAE_04962
   MetaNetX MNXR94769

19. 2-Acyl-sn-glycero-3-phosphoglycerol (n-C18:1) transporter via facilitated diffusion (periplasm)
   2-Acyl-sn-glycero-3-phosphoglycerol (n-C18:1) [periplasm] → 2-Acyl-sn-glycero-3-phosphoglycerol (n-C18:1) [cytosol]
   Genes: IHNGAE_00701 or IHNGAE_04962
   MetaNetX MNXR94770

20. 2 ketogluconate transporter
   2-Dehydro-D-gluconate [periplasm] + H+ [periplasm] → 2-Dehydro-D-gluconate [cytosol] + H+ [cytosol]
   MetaNetX MNXR94790

21. DHCINM transport via diffusion   periplasm
   3,4-Dihydroxy-trans-cinnamate [periplasm] ⇌ 3,4-Dihydroxy-trans-cinnamate [cytosol]
   MetaNetX MNXR94832

22. H+/Isovalerate symport (periplasm)
   3-Methylbutanoic acid [periplasm] + H+ [periplasm] → 3-Methylbutanoic acid [cytosol] + H+ [cytosol]
   Genes: IHNGAE_03771
   MetaNetX MNXR94916

23. Na+/Isovalerate symport (periplasm)
   3-Methylbutanoic acid [periplasm] + Sodium [periplasm] → 3-Methylbutanoic acid [cytosol] + Sodium [cytosol]
   Genes: IHNGAE_03771
   MetaNetX MNXR94917

24. 3,4DHBZ1t LPAREN pp RPAREN
   3,4-Dihydroxybenzoate [periplasm] + H+ [periplasm] → 3,4-Dihydroxybenzoate [cytosol] + H+ [cytosol]
   Genes: IHNGAE_02614
   MetaNetX MNXR94984

25. 4 hydroxyphenylacetate transport in via proton symport periplasm
   4 Hydroxyphenylacetic acid C8H8O3 [periplasm] + H+ [periplasm] → 4 Hydroxyphenylacetic acid C8H8O3 [cytosol] + H+ [cytosol]
   MetaNetX MNXR137948

26. 4 Hydroxypentanoate transport via Na symport
   4 Hydroxypentanoate [periplasm] + Sodium [periplasm] → 4 Hydroxypentanoate [cytosol] + Sodium [cytosol]

27. 4 Oxopentanoate transport via Na symport
   4 Oxopentanoate [periplasm] + Sodium [periplasm] → 4 Oxopentanoate [cytosol] + Sodium [cytosol]

28. 6 Hydroxy Nicotinic acid transport via proton symport  periplasm
   6-Hydroxynicotinate [periplasm] + H+ [periplasm] → 6-Hydroxynicotinate [cytosol] + H+ [cytosol]
   Genes: IHNGAE_03345

29. N-Acetyl-D-glucosamine transport via PEP:Pyr PTS  (periplasm)
   N-Acetyl-D-glucosamine [periplasm] + Phosphoenolpyruvate [cytosol] → N-Acetyl-D-glucosamine 6-phosphate [cytosol] + Pyruvate [cytosol]
   Genes: IHNGAE_00817 or (IHNGAE_00817 and IHNGAE_00818)
   MetaNetX MNXR95253

30. Citrate transport via sodium symport  periplasm
   Cis-Aconitate [periplasm] + Sodium [periplasm] → Cis-Aconitate [cytosol] + Sodium [cytosol]
   Genes: IHNGAE_02185 and IHNGAE_04230

31. Cisaconitate transport periplasm
   Cis-Aconitate [periplasm] → Cis-Aconitate [cytosol]
   Genes: IHNGAE_02185 and IHNGAE_04230
   MetaNetX MNXR95381

32. O-Acetyl-L-serine export via facilitated transport
   O-Acetyl-L-serine [cytosol] → O-Acetyl-L-serine [periplasm]
   Genes: IHNGAE_01882 or IHNGAE_02968 or IHNGAE_04682 or IHNGAE_04874 or IHNGAE_04946
   Rhea 29659, 29660; MetaNetX MNXR95416

33. Acetate reversible transport via proton symport (periplasm)
   Acetate [periplasm] + H+ [periplasm] → Acetate [cytosol] + H+ [cytosol]
   Genes: IHNGAE_03771
   MetaNetX MNXR95429

34. Na+/Acetate symport (periplasm)
   Acetate [periplasm] + Sodium [periplasm] → Acetate [cytosol] + Sodium [cytosol]
   Genes: IHNGAE_03771
   MetaNetX MNXR95430

35. D-alanyl-D-alanine (DalaDala) transport via ABC system (periplasm)
   D-Alanyl-D-alanine [periplasm] + ATP [cytosol] + H2O [cytosol] → ADP [cytosol] + D-Alanyl-D-alanine [cytosol] + H+ [cytosol] + Phosphate [cytosol]
   Genes: IHNGAE_04995 or (IHNGAE_01359 and IHNGAE_01364 and IHNGAE_01365) or (IHNGAE_01359 and IHNGAE_01364 and IHNGAE_01365 and IHNGAE_04994) or (IHNGAE_01363 and IHNGAE_01364 and IHNGAE_01365 and IHNGAE_04994) or (IHNGAE_01364 and IHNGAE_01365 and IHNGAE_01590 and IHNGAE_04994) or (IHNGAE_00142 and IHNGAE_01363 and IHNGAE_01364 and IHNGAE_01365 and IHNGAE_04994) or (IHNGAE_01359 and IHNGAE_01363 and IHNGAE_01364 and IHNGAE_01365 and IHNGAE_04994)
   MetaNetX MNXR95677

36. L-alanine transport via ABC system (periplasm)
   L-Alanine [periplasm] + ATP [cytosol] + H2O [cytosol] → ADP [cytosol] + L-Alanine [cytosol] + H+ [cytosol] + Phosphate [cytosol]
   Genes: (IHNGAE_00638 and IHNGAE_03930) or (IHNGAE_01255 and IHNGAE_01259 and IHNGAE_04186 and IHNGAE_04686) or (IHNGAE_01255 and IHNGAE_01259 and IHNGAE_04186 and IHNGAE_04188 and IHNGAE_04686) or (IHNGAE_01259 and IHNGAE_02850 and IHNGAE_04186 and IHNGAE_04188 and IHNGAE_04686) or (IHNGAE_03161 and IHNGAE_04186 and IHNGAE_04187 and IHNGAE_04188 and IHNGAE_04686)
   MetaNetX MNXR95703

37. Ampicilin transport  periplasm
   Ampicillin [periplasm] → Ampicillin [cytosol]

38. L-arginine transport via ABC system (periplasm), EC 3.6.3.21
   L-Arginine [periplasm] + ATP [cytosol] + H2O [cytosol] → ADP [cytosol] + L-Arginine [cytosol] + H+ [cytosol] + Phosphate [cytosol]
   Genes: IHNGAE_00538 or IHNGAE_01697 or IHNGAE_01699 or (IHNGAE_00758 and IHNGAE_03319) or (IHNGAE_01699 and IHNGAE_01853) or (IHNGAE_02175 and IHNGAE_03615)
   Rhea 29879, 29880; MetaNetX MNXR95952

39. Arginine/ornithine antiporter (periplasm)
   L-Arginine [periplasm] + Ornithine [cytosol] ⇌ L-Arginine [cytosol] + Ornithine [periplasm]
   Rhea 34991, 34992; MetaNetX MNXR95946

40. Ornithine transport via ABC system (periplasm), EC 3.6.3.21
   ATP [cytosol] + H2O [cytosol] + Ornithine [periplasm] → ADP [cytosol] + H+ [cytosol] + Ornithine [cytosol] + Phosphate [cytosol]
   Genes: IHNGAE_00538 or IHNGAE_01697 or IHNGAE_01984
   Rhea 29883, 29884; MetaNetX MNXR102222

41. Arsenite transporter via sodium antiport (periplasm)
   Arsenite [cytosol] + Sodium [periplasm] → Arsenite [periplasm] + Sodium [cytosol]
   Genes: IHNGAE_03389
   MetaNetX MNXR96071

42. L-aspartate transport via ABC system (periplasm), EC 3.6.3.21
   L-Aspartate [periplasm] + ATP [cytosol] + H2O [cytosol] → ADP [cytosol] + L-Aspartate [cytosol] + H+ [cytosol] + Phosphate [cytosol]
   Genes: (IHNGAE_02175 and IHNGAE_03615) or (IHNGAE_01277 and IHNGAE_01279 and IHNGAE_04121) or (IHNGAE_01277 and IHNGAE_01853 and IHNGAE_04121) or (IHNGAE_01277 and IHNGAE_01278 and IHNGAE_01279 and IHNGAE_04121)
   Rhea 29039, 29040; MetaNetX MNXR96103

43. Bicarbonate transport via ABC system (periplasm)
   ATP [cytosol] + H2O [cytosol] + Bicarbonate [periplasm] → ADP [cytosol] + H+ [cytosol] + Bicarbonate [cytosol] + Phosphate [cytosol]
   Genes: IHNGAE_01963
   MetaNetX MNXR96227

44. Butanesulfonate transport via ABC system (periplasm)
   ATP [cytosol] + Butanesulfonate [periplasm] + H2O [cytosol] → ADP [cytosol] + Butanesulfonate [cytosol] + H+ [cytosol] + Phosphate [cytosol]
   Genes: IHNGAE_01661 or IHNGAE_03392 or IHNGAE_03405 or IHNGAE_03421 or (IHNGAE_01140 and IHNGAE_03325) or (IHNGAE_03392 and IHNGAE_03421) or (IHNGAE_03392 and IHNGAE_03452) or (IHNGAE_03405 and IHNGAE_03422) or (IHNGAE_01140 and IHNGAE_03410 and IHNGAE_03452) or (IHNGAE_01140 and IHNGAE_03452 and IHNGAE_03459) or (IHNGAE_03405 and IHNGAE_03422 and IHNGAE_03452)
   MetaNetX MNXR96350

45. Butyrate transport via proton symport, reversible (periplasm)
   Butyrate (n-C4:0) [periplasm] + H+ [periplasm] → Butyrate (n-C4:0) [cytosol] + H+ [cytosol]
   Genes: IHNGAE_03771
   MetaNetX MNXR96353

46. Butyrate transport via sodium symport (periplasm)
   Butyrate (n-C4:0) [periplasm] + Sodium [periplasm] → Butyrate (n-C4:0) [cytosol] + Sodium [cytosol]
   Genes: IHNGAE_03771
   MetaNetX MNXR96354

47. Benzoate transport in via proton symport  2H
   Benzoate [periplasm] + 2 H+ [periplasm] → Benzoate [cytosol] + 2 H+ [cytosol]

48. Catechol transport via diffusion   periplasm
   Catechol [periplasm] ⇌ Catechol [cytosol]
   MetaNetX MNXR96459

49. Cadmium (Cd+2) transport out via proton antiport (periplasm)
   Cadmium [cytosol] + H+ [periplasm] + Potassium [periplasm] → Cadmium [periplasm] + H+ [cytosol] + Potassium [cytosol]
   Genes: IHNGAE_03556 and IHNGAE_03776
   MetaNetX MNXR96498

50. L-Cysteinylglycine (Cys-Gly) transport via ABC system (periplasm)
   ATP [cytosol] + Cys Gly [periplasm] + H2O [cytosol] → ADP [cytosol] + Cys Gly [cytosol] + H+ [cytosol] + Phosphate [cytosol]
   Genes: (IHNGAE_01359 and IHNGAE_01364 and IHNGAE_01365) or (IHNGAE_01359 and IHNGAE_01364 and IHNGAE_01365 and IHNGAE_04994) or (IHNGAE_01363 and IHNGAE_01364 and IHNGAE_01365 and IHNGAE_04994) or (IHNGAE_01364 and IHNGAE_01365 and IHNGAE_01590 and IHNGAE_04994) or (IHNGAE_00142 and IHNGAE_01363 and IHNGAE_01364 and IHNGAE_01365 and IHNGAE_04994) or (IHNGAE_01359 and IHNGAE_01363 and IHNGAE_01364 and IHNGAE_01365 and IHNGAE_04994)
   MetaNetX MNXR96656

51. Choline transport via proton antiport (periplasm)
   Choline [cytosol] + H+ [periplasm] → Choline [periplasm] + H+ [cytosol]
   Genes: IHNGAE_02895

52. Chitobiose transport via PEP:Pyr PTS (periplasm)
   N,N'-diacetylchitobiose [periplasm] + Phosphoenolpyruvate [cytosol] → Diacetylchitobiose-6-phosphate [cytosol] + Pyruvate [cytosol]
   Genes: IHNGAE_00818 or (IHNGAE_00817 and IHNGAE_00818)
   MetaNetX MNXR138170

53. Cinnamic acid transport  diffusion  periplasm
   Trans-Cinnamate [cytosol] ⇌ Trans-Cinnamate [periplasm]

54. Chloramphenicol transport via diffusion  periplasm to cytosol
   Chloramphenicol [periplasm] → Chloramphenicol [cytosol]

55. CO2 transporter via diffusion (periplasm)
   CO2 [periplasm] ⇌ CO2 [cytosol]
   Genes: none (spontaneous)
   MetaNetX MNXR96810

56. Cobalt transport out via proton antiporter (periplasm)
   Co2+ [cytosol] + H+ [periplasm] + Potassium [periplasm] → Co2+ [periplasm] + H+ [cytosol] + Potassium [cytosol]
   Genes: IHNGAE_03556 and IHNGAE_03776
   MetaNetX MNXR96822

57. Conyferyl alcohol transport via diffusion   periplasm
   Coniferol [periplasm] ⇌ Coniferol [cytosol]
   MetaNetX MNXR96848

58. L-carnitine outward transport (H+ antiport)
   L-Carnitine [periplasm] + H+ [periplasm] → L-Carnitine [cytosol] + H+ [cytosol]
   Genes: IHNGAE_04775
   MetaNetX MNXR96907

59. Copper transport via ABC system (periplasm), EC 3.6.3.4
   ATP [cytosol] + Copper [periplasm] + H2O [cytosol] → ADP [cytosol] + Copper [cytosol] + H+ [cytosol] + Phosphate [cytosol]
   Genes: IHNGAE_02509 or IHNGAE_04664
   Rhea 10376, 10377; MetaNetX MNXR96952

60. Cyanate transport via proton symport  periplasm
   Hydrogen cyanide [periplasm] + H+ [periplasm] → Hydrogen cyanide [cytosol] + H+ [cytosol]

61. Cyanate transport via proton symport (periplasm)
   Cyanate [periplasm] + H+ [periplasm] → Cyanate [cytosol] + H+ [cytosol]
   Rhea 29231, 29232; MetaNetX MNXR96962

62. Co transport via diffusion (periplasm to cytosol)
   Carbon monoxide [periplasm] ⇌ Carbon monoxide [cytosol]
   Genes: none (spontaneous)
   MetaNetX MNXR96863

63. D-alanine transport via ABC peptide transporter
   D-Alanine [periplasm] + ATP [cytosol] + H2O [cytosol] → ADP [cytosol] + D-Alanine [cytosol] + H+ [cytosol] + Phosphate [cytosol]
   Genes: IHNGAE_01258 and IHNGAE_03161 and IHNGAE_04187 and IHNGAE_04188 and IHNGAE_04686

64. 1-deoxy-d-xyluose transport
   1-deoxy-D-xylulose [periplasm] + H+ [periplasm] → 1-deoxy-D-xylulose [cytosol] + H+ [cytosol]
   MetaNetX MNXR97834

65. Ethanesulfonate transport via ABC system (periplasm)
   ATP [cytosol] + Ethanesulfonate [periplasm] + H2O [cytosol] → ADP [cytosol] + Ethanesulfonate [cytosol] + H+ [cytosol] + Phosphate [cytosol]
   Genes: IHNGAE_01661 or IHNGAE_03392 or IHNGAE_03405 or IHNGAE_03421 or (IHNGAE_01140 and IHNGAE_03325) or (IHNGAE_03392 and IHNGAE_03421) or (IHNGAE_03392 and IHNGAE_03452) or (IHNGAE_03405 and IHNGAE_03422) or (IHNGAE_01140 and IHNGAE_03410 and IHNGAE_03452) or (IHNGAE_01140 and IHNGAE_03452 and IHNGAE_03459) or (IHNGAE_03405 and IHNGAE_03422 and IHNGAE_03452)
   MetaNetX MNXR97977

66. Ethanol reversible transport via diffusion (periplasm)
   Ethanol [periplasm] ⇌ Ethanol [cytosol]
   Genes: none (spontaneous)
   Rhea 35267, 35268; MetaNetX MNXR97980

67. Fatty-acid--CoA ligase (isobutanoate transport via vectoral Co-A coupling)
   ATP [cytosol] + Coenzyme A [cytosol] + H+ [periplasm] + Isobutyrate [periplasm] → AMP [cytosol] + H+ [cytosol] + Isobutyryl-CoA [cytosol] + Diphosphate [cytosol]
   MetaNetX MNXR99199

68. Fatty-acid--CoA ligase (pentanoate / valerate transport via vectoral Co-A coupling)
   ATP [cytosol] + Coenzyme A [cytosol] + H+ [periplasm] + Pentanoate [periplasm] → AMP [cytosol] + H+ [cytosol] + Diphosphate [cytosol] + Pentanoyl-CoA [cytosol]
   Genes: IHNGAE_01433 or IHNGAE_02086
   MetaNetX MNXR99203

69. Formaldehyde transport via diffusion (periplasm)
   Formaldehyde [periplasm] ⇌ Formaldehyde [cytosol]
   Genes: none (spontaneous)
   MetaNetX MNXR99238

70. Iron (III) transport via ABC system (GTP) (periplasm)
   Iron (Fe3+) [periplasm] + GTP [cytosol] + H2O [cytosol] → Iron (Fe3+) [cytosol] + GDP [cytosol] + H+ [cytosol] + Phosphate [cytosol]
   Genes: IHNGAE_04032
   MetaNetX MNXR99513

71. Enterochelin transport (secretion)
   Enterochelin [cytosol] + H+ [periplasm] → Enterochelin [periplasm] + H+ [cytosol]
   Genes: IHNGAE_02079
   Rhea 29435, 29436; MetaNetX MNXR99550

72. Formamide transport
   Formamide [cytosol] ⇌ Formamide [periplasm]
   MetaNetX MNXR99611

73. Fructose transport via PEP:Pyr PTS (f6p generating) (periplasm)
   D-Fructose [periplasm] + Phosphoenolpyruvate [cytosol] → D-Fructose 6-phosphate [cytosol] + Pyruvate [cytosol]
   Genes: IHNGAE_00817 or (IHNGAE_00817 and IHNGAE_00818)
   MetaNetX MNXR99662

74. D-fructose transport via PEP:Pyr PTS (periplasm)
   D-Fructose [periplasm] + Phosphoenolpyruvate [cytosol] → D-Fructose 1-phosphate [cytosol] + Pyruvate [cytosol]
   Genes: (IHNGAE_00024 and IHNGAE_00817) or (IHNGAE_00817 and IHNGAE_00818)
   MetaNetX MNXR99661

75. Sn-glycerol-3-phosphocholine transport via ABC system (periplasm)
   ATP [cytosol] + Sn-Glycero-3-phosphocholine [periplasm] + H2O [cytosol] → ADP [cytosol] + Sn-Glycero-3-phosphocholine [cytosol] + H+ [cytosol] + Phosphate [cytosol]
   Genes: IHNGAE_01560 and IHNGAE_01561 and IHNGAE_01562 and IHNGAE_01563
   MetaNetX MNXR99873

76. Sn-glycerol-3-phosphoethanolamine transport via ABC system (periplasm)
   ATP [cytosol] + Sn-Glycero-3-phosphoethanolamine [periplasm] + H2O [cytosol] → ADP [cytosol] + Sn-Glycero-3-phosphoethanolamine [cytosol] + H+ [cytosol] + Phosphate [cytosol]
   Genes: IHNGAE_01560 and IHNGAE_01561 and IHNGAE_01562 and IHNGAE_01563
   MetaNetX MNXR99883

77. Sn-glycerol-3-phosphoglycerol transport via ABC system (periplasm)
   ATP [cytosol] + Glycerophosphoglycerol [periplasm] + H2O [cytosol] → ADP [cytosol] + Glycerophosphoglycerol [cytosol] + H+ [cytosol] + Phosphate [cytosol]
   Genes: IHNGAE_01560 and IHNGAE_01561 and IHNGAE_01562 and IHNGAE_01563
   MetaNetX MNXR99885

78. Sn-glycerol-3-phosphoethanolamine transport via ABC system (periplasm)
   ATP [cytosol] + Sn-Glycero-3-phospho-1-inositol [periplasm] + H2O [cytosol] → ADP [cytosol] + Sn-Glycero-3-phospho-1-inositol [cytosol] + H+ [cytosol] + Phosphate [cytosol]
   Genes: IHNGAE_01560 and IHNGAE_01561 and IHNGAE_01562 and IHNGAE_01563
   MetaNetX MNXR99887

79. Sn-glycerol-3-phosphoserine transport via ABC system (periplasm)
   ATP [cytosol] + Glycerophosphoserine [periplasm] + H2O [cytosol] → ADP [cytosol] + Glycerophosphoserine [cytosol] + H+ [cytosol] + Phosphate [cytosol]
   Genes: IHNGAE_01560 and IHNGAE_01561 and IHNGAE_01562 and IHNGAE_01563
   MetaNetX MNXR99892

80. D-galacturonate transport via proton symport, reversible (periplasm)
   D-Galacturonate [periplasm] + H+ [periplasm] → D-Galacturonate [cytosol] + H+ [cytosol]
   Genes: IHNGAE_00026 or IHNGAE_03391 or (IHNGAE_02787 and IHNGAE_04447 and IHNGAE_04449)
   MetaNetX MNXR100020

81. D-galactose transport via ABC system (periplasm), EC 3.6.3.17
   ATP [cytosol] + D-Galactose [periplasm] + H2O [cytosol] → ADP [cytosol] + D-Galactose [cytosol] + H+ [cytosol] + Phosphate [cytosol]
   Genes: IHNGAE_02678 or (IHNGAE_03431 and IHNGAE_03436 and IHNGAE_03437) or (IHNGAE_03435 and IHNGAE_03436 and IHNGAE_03437) or (IHNGAE_03431 and IHNGAE_03435 and IHNGAE_03436 and IHNGAE_03437)
   MetaNetX MNXR100023

82. D-glucuronate transport via proton symport, reversible (periplasm)
   D-Glucuronate [periplasm] + H+ [periplasm] → D-Glucuronate [cytosol] + H+ [cytosol]
   Genes: IHNGAE_00026 or IHNGAE_03391 or (IHNGAE_02787 and IHNGAE_04447 and IHNGAE_04449)
   Rhea 28955, 28956; MetaNetX MNXR100234

83. D-glucose transport via ABC system (periplasm), EC 3.6.3.17
   ATP [cytosol] + D-Glucose [periplasm] + H2O [cytosol] → ADP [cytosol] + D-Glucose [cytosol] + H+ [cytosol] + Phosphate [cytosol]
   Genes: IHNGAE_02678 or (IHNGAE_01374 and IHNGAE_01376 and IHNGAE_01377 and IHNGAE_01378)
   MetaNetX MNXR100236

84. D-glucose transport via PEP:Pyr PTS (periplasm)
   D-Glucose [periplasm] + Phosphoenolpyruvate [cytosol] → D-Glucose 6-phosphate [cytosol] + Pyruvate [cytosol]
   Genes: IHNGAE_00817 or (IHNGAE_00817 and IHNGAE_00818)
   MetaNetX MNXR100237

85. L-glutamine transport via ABC system (periplasm), EC 3.6.3.21
   ATP [cytosol] + L-Glutamine [periplasm] + H2O [cytosol] → ADP [cytosol] + L-Glutamine [cytosol] + H+ [cytosol] + Phosphate [cytosol]
   Genes: (IHNGAE_00758 and IHNGAE_03319) or (IHNGAE_00758 and IHNGAE_03319 and IHNGAE_03320) or (IHNGAE_01697 and IHNGAE_03319 and IHNGAE_03320) or (IHNGAE_01984 and IHNGAE_03319 and IHNGAE_03320)
   Rhea 29895, 29896; MetaNetX MNXR100258

86. L-glutamate transport via ABC system (periplasm), EC 3.6.3.21
   ATP [cytosol] + L-Glutamate [periplasm] + H2O [cytosol] → ADP [cytosol] + L-Glutamate [cytosol] + H+ [cytosol] + Phosphate [cytosol]
   Genes: (IHNGAE_02175 and IHNGAE_03615) or (IHNGAE_01277 and IHNGAE_01279 and IHNGAE_04121) or (IHNGAE_01277 and IHNGAE_01853 and IHNGAE_04121) or (IHNGAE_01277 and IHNGAE_01278 and IHNGAE_01279 and IHNGAE_04121)
   Rhea 29035, 29036; MetaNetX MNXR100299

87. L-glutamate transport via proton symport, reversible (periplasm)
   L-Glutamate [periplasm] + H+ [periplasm] → L-Glutamate [cytosol] + H+ [cytosol]
   Genes: IHNGAE_01849 and IHNGAE_01850
   MetaNetX MNXR100300

88. Na+/glutamate symport (periplasm)
   L-Glutamate [periplasm] + Sodium [periplasm] → L-Glutamate [cytosol] + Sodium [cytosol]
   Genes: IHNGAE_01849 and IHNGAE_01850
   Rhea 29031, 29032; MetaNetX MNXR100285

89. Sn-Glycerol 2-phosphate transport via ABC system (periplasm)
   ATP [cytosol] + Glycerol 2-phosphate [periplasm] + H2O [cytosol] → ADP [cytosol] + Glycerol 2-phosphate [cytosol] + H+ [cytosol] + Phosphate [cytosol]
   Genes: IHNGAE_01560 and IHNGAE_01561 and IHNGAE_01562 and IHNGAE_01563
   Rhea 34759, 34760; MetaNetX MNXR100318

90. Sn-Glycerol 3-phosphate transport via ABC system (periplasm), EC 3.6.3.20
   ATP [cytosol] + Glycerol 3-phosphate [periplasm] + H2O [cytosol] → ADP [cytosol] + Glycerol 3-phosphate [cytosol] + H+ [cytosol] + Phosphate [cytosol]
   Genes: IHNGAE_01560 and IHNGAE_01561 and IHNGAE_01562 and IHNGAE_01563
   Rhea 21668, 21669; MetaNetX MNXR100320

91. Glycerol transport via channel (periplasm)
   Glycerol [cytosol] ⇌ Glycerol [periplasm]
   Genes: none (spontaneous)
   Rhea 29675, 29676; MetaNetX MNXR100343

92. Glycine transport via facillitated diffusion
   Glycine [cytosol] ⇌ Glycine [periplasm]

93. Guanosine transport out via proton antiport (periplasm)
   Guanosine [cytosol] + H+ [periplasm] → Guanosine [periplasm] + H+ [cytosol]
   Genes: IHNGAE_02119

94. Guanine transport in via proton symport (periplasm)
   Guanine [periplasm] + H+ [periplasm] → Guanine [cytosol] + H+ [cytosol]
   Genes: IHNGAE_01667
   MetaNetX MNXR100466

95. H2O transport via diffusion (periplasm)
   H2O [periplasm] ⇌ H2O [cytosol]
   Genes: IHNGAE_01079 (can also be spontaneous)
   Rhea 29667, 29668; MetaNetX MNXR98641

96. Hydrogen transport diffusion (periplasm)
   Hydrogen [periplasm] ⇌ Hydrogen [cytosol]
   Genes: IHNGAE_04302 (can also be spontaneous)
   MetaNetX MNXR100495

97. S 3 Hydroxyacetylthio acid transport diffusion C40   periplasm
   3 Hydroxy 4 acetylthiobutanoic acid [periplasm] ⇌ 3 Hydroxy 4 acetylthiobutanoic acid [cytosol]

98. L-histidine transport via ABC system (periplasm), EC 3.6.3.21
   ATP [cytosol] + H2O [cytosol] + L-Histidine [periplasm] → ADP [cytosol] + H+ [cytosol] + L-Histidine [cytosol] + Phosphate [cytosol]
   Genes: IHNGAE_00538 or IHNGAE_01697 or (IHNGAE_00638 and IHNGAE_03930) or (IHNGAE_02175 and IHNGAE_03615)
   Rhea 29891, 29892; MetaNetX MNXR100644

99. L-homoserineserine efflux via proton symport
   H+ [periplasm] + L-Homoserine [cytosol] → H+ [cytosol] + L-Homoserine [periplasm]
   Genes: IHNGAE_02535 or IHNGAE_03505 or IHNGAE_03664 or IHNGAE_04401 or IHNGAE_04436
   Rhea 29003, 29004; MetaNetX MNXR100676

100. Citrate transport via sodium symport  periplasm
   Isocitrate [periplasm] + Sodium [periplasm] → Isocitrate [cytosol] + Sodium [cytosol]
   Genes: IHNGAE_02185 and IHNGAE_04230

101. Isocitrate transport periplasm
   Isocitrate [periplasm] → Isocitrate [cytosol]
   Genes: IHNGAE_02185 and IHNGAE_04230
   MetaNetX MNXR100788

102. L-isoleucine transport via ABC system (periplasm)
   ATP [cytosol] + H2O [cytosol] + L-Isoleucine [periplasm] → ADP [cytosol] + H+ [cytosol] + L-Isoleucine [cytosol] + Phosphate [cytosol]
   Genes: (IHNGAE_02175 and IHNGAE_03615) or (IHNGAE_01255 and IHNGAE_01259 and IHNGAE_04186 and IHNGAE_04686) or (IHNGAE_01255 and IHNGAE_01259 and IHNGAE_04186 and IHNGAE_04188 and IHNGAE_04686) or (IHNGAE_01258 and IHNGAE_03161 and IHNGAE_04187 and IHNGAE_04188 and IHNGAE_04686) or (IHNGAE_01259 and IHNGAE_01260 and IHNGAE_04186 and IHNGAE_04906 and IHNGAE_04954) or (IHNGAE_01259 and IHNGAE_02850 and IHNGAE_04186 and IHNGAE_04188 and IHNGAE_04686) or (IHNGAE_03161 and IHNGAE_04186 and IHNGAE_04187 and IHNGAE_04188 and IHNGAE_04686)
   Rhea 29819, 29820; MetaNetX MNXR100821

103. Indole transport via proton symport, irreversible (periplasm)
   H+ [periplasm] + Indole [periplasm] → H+ [cytosol] + Indole [cytosol]
   Genes: IHNGAE_00857 or (IHNGAE_00856 and IHNGAE_01892) or (IHNGAE_01892 and IHNGAE_02990) or (IHNGAE_00856 and IHNGAE_01892 and IHNGAE_02990)
   Rhea 29227, 29228; MetaNetX MNXR100835

104. Inosine transport out via proton antiport (perisplasm)
   H+ [periplasm] + Inosine [cytosol] → H+ [cytosol] + Inosine [periplasm]
   Genes: IHNGAE_02119

105. Isethionate transport via ABC system (periplasm)
   ATP [cytosol] + H2O [cytosol] + Isethionic acid [periplasm] → ADP [cytosol] + H+ [cytosol] + Isethionic acid [cytosol] + Phosphate [cytosol]
   Genes: IHNGAE_01661 or IHNGAE_03392 or IHNGAE_03405 or IHNGAE_03421 or (IHNGAE_01140 and IHNGAE_03325) or (IHNGAE_03392 and IHNGAE_03421) or (IHNGAE_03392 and IHNGAE_03452) or (IHNGAE_03405 and IHNGAE_03422) or (IHNGAE_01140 and IHNGAE_03410 and IHNGAE_03452) or (IHNGAE_01140 and IHNGAE_03452 and IHNGAE_03459) or (IHNGAE_03405 and IHNGAE_03422 and IHNGAE_03452)
   MetaNetX MNXR100880

106. KDO(2)-lipid IV A transport via ABC system (periplasm)
   ATP [cytosol] + H2O [cytosol] + KDO(2)-lipid IV(A) [cytosol] → ADP [cytosol] + H+ [cytosol] + KDO(2)-lipid IV(A) [periplasm] + Phosphate [cytosol]
   Genes: IHNGAE_03243 or IHNGAE_04546
   Rhea 35247, 35248; MetaNetX MNXR100899

107. Lactose transport via proton aniport (periplasm)
   H+ [periplasm] + Lactose [cytosol] → H+ [cytosol] + Lactose [periplasm]
   Genes: IHNGAE_01308 or IHNGAE_01655
   Rhea 28863, 28864; MetaNetX MNXR101026

108. L-cysteate transport via ABC system (periplasm)
   L-Cysteate [periplasm] + ATP [cytosol] + H2O [cytosol] → L-Cysteate [cytosol] + ADP [cytosol] + H+ [cytosol] + Phosphate [cytosol]
   Genes: IHNGAE_03421 or (IHNGAE_01140 and IHNGAE_03325)
   MetaNetX MNXR101033

109. Maltohexaose transport via ABC system (periplasm)
   ATP [cytosol] + H2O [cytosol] + Maltohexaose [periplasm] → ADP [cytosol] + H+ [cytosol] + Maltohexaose [cytosol] + Phosphate [cytosol]
   Genes: IHNGAE_03685
   MetaNetX MNXR101353

110. Maltopentaose transport via ABC system (periplasm)
   ATP [cytosol] + H2O [cytosol] + Maltopentaose [periplasm] → ADP [cytosol] + H+ [cytosol] + Maltopentaose [cytosol] + Phosphate [cytosol]
   Genes: IHNGAE_03685
   MetaNetX MNXR101355

111. Maltotriose transport via ABC system (periplasm), EC 3.6.3
   ATP [cytosol] + H2O [cytosol] + Maltotriose [periplasm] → ADP [cytosol] + H+ [cytosol] + Maltotriose [cytosol] + Phosphate [cytosol]
   Genes: IHNGAE_03685
   MetaNetX MNXR101358

112. Maltotetraose transport via ABC system (periplasm), EC 3.6.3
   ATP [cytosol] + H2O [cytosol] + Maltotetraose [periplasm] → ADP [cytosol] + H+ [cytosol] + Maltotetraose [cytosol] + Phosphate [cytosol]
   Genes: IHNGAE_03685
   MetaNetX MNXR101360

113. Maltose transport via ABC system (periplasm), EC 3.6.3.19
   ATP [cytosol] + H2O [cytosol] + Maltose [periplasm] → ADP [cytosol] + H+ [cytosol] + Maltose [cytosol] + Phosphate [cytosol]
   Genes: IHNGAE_03685
   Rhea 22132, 22133; MetaNetX MNXR101362

114. Maltose transport via PEP:Pyr PTS (periplasm)
   Maltose [periplasm] + Phosphoenolpyruvate [cytosol] → Maltose 6'-phosphate [cytosol] + Pyruvate [cytosol]
   Genes: IHNGAE_00817 or (IHNGAE_00817 and IHNGAE_00818)
   MetaNetX MNXR101363

115. Malate transport via proton symport (2 H) (periplasm)
   2 H+ [periplasm] + L-Malate [periplasm] → 2 H+ [cytosol] + L-Malate [cytosol]
   Genes: IHNGAE_01669
   Rhea 29339, 29340; MetaNetX MNXR101370

116. Succinate:malate antiporter (periplasm)
   L-Malate [periplasm] + Succinate [cytosol] ⇌ L-Malate [cytosol] + Succinate [periplasm]
   Rhea 29327, 29328; MetaNetX MNXR97456

117. Succinate transport via diffusion in (periplasm)
   Succinate [periplasm] ⇌ Succinate [cytosol]

118. Succinate transport via proton symport (2 H) (periplasm)
   2 H+ [periplasm] + Succinate [periplasm] → 2 H+ [cytosol] + Succinate [cytosol]
   Genes: IHNGAE_01669
   Rhea 29303, 29304; MetaNetX MNXR104620

119. D-mannose transport via PEP:Pyr PTS (periplasm)
   D-Mannose [periplasm] + Phosphoenolpyruvate [cytosol] → D-Mannose 6-phosphate [cytosol] + Pyruvate [cytosol]
   Genes: IHNGAE_00817 or (IHNGAE_00817 and IHNGAE_00818)
   MetaNetX MNXR101401

120. Cytosine transport in via proton symport  periplasm
   5-Methylcytosine [periplasm] + H+ [periplasm] → 5-Methylcytosine [cytosol] + H+ [cytosol]
   Genes: IHNGAE_03474

121. Methanol reversible transport via diffusion (periplasm)
   Methanol [periplasm] ⇌ Methanol [cytosol]
   Genes: none (spontaneous)
   Rhea 34871, 34872; MetaNetX MNXR101464

122. Magnesium transport in via proton symport (periplasm)
   H+ [periplasm] + Magnesium [periplasm] → H+ [cytosol] + Magnesium [cytosol]
   Genes: IHNGAE_00786
   MetaNetX MNXR101553

123. Manganese (Mn+2) transport in via proton symport (periplasm)
   H+ [periplasm] + Manganese [periplasm] → H+ [cytosol] + Manganese [cytosol]
   Genes: IHNGAE_02511
   Rhea 29007, 29008; MetaNetX MNXR101681

124. Methanesulfonate transport via ABC system (periplasm)
   ATP [cytosol] + H2O [cytosol] + Methanesulfonate [periplasm] → ADP [cytosol] + H+ [cytosol] + Methanesulfonate [cytosol] + Phosphate [cytosol]
   Genes: IHNGAE_01661 or IHNGAE_03392 or IHNGAE_03405 or IHNGAE_03421 or (IHNGAE_01140 and IHNGAE_03325) or (IHNGAE_03392 and IHNGAE_03421) or (IHNGAE_03392 and IHNGAE_03452) or (IHNGAE_03405 and IHNGAE_03422) or (IHNGAE_01140 and IHNGAE_03410 and IHNGAE_03452) or (IHNGAE_01140 and IHNGAE_03452 and IHNGAE_03459) or (IHNGAE_03405 and IHNGAE_03422 and IHNGAE_03452)
   MetaNetX MNXR101741

125. Passive diffusion
   M-Xylene [periplasm] ⇌ M-Xylene [cytosol]
   MetaNetX MNXR101794

126. Nicotinic acid transport via proton symport  periplasm
   H+ [periplasm] + Nicotinate [periplasm] → H+ [cytosol] + Nicotinate [cytosol]
   Genes: IHNGAE_03345
   MetaNetX MNXR101858

127. Nickel transport out via antiport (periplasm)
   H+ [periplasm] + Potassium [periplasm] + Nickel [cytosol] → H+ [cytosol] + Potassium [cytosol] + Nickel [periplasm]
   Genes: IHNGAE_03556 and IHNGAE_03776
   MetaNetX MNXR101957

128. Nitrate transport via ABC system (periplasm), EC 3.6.3.26
   ATP [cytosol] + H2O [cytosol] + Nitrate [periplasm] → ADP [cytosol] + H+ [cytosol] + Nitrate [cytosol] + Phosphate [cytosol]
   Genes: (IHNGAE_03325 and IHNGAE_03422) or (IHNGAE_01963 and IHNGAE_01964 and IHNGAE_01965) or (IHNGAE_01963 and IHNGAE_01964 and IHNGAE_03327) or (IHNGAE_01963 and IHNGAE_01965 and IHNGAE_03326) or (IHNGAE_01963 and IHNGAE_03326 and IHNGAE_03327) or (IHNGAE_01963 and IHNGAE_01964 and IHNGAE_01965 and IHNGAE_03325) or (IHNGAE_01963 and IHNGAE_01964 and IHNGAE_03325 and IHNGAE_03327) or (IHNGAE_01963 and IHNGAE_01965 and IHNGAE_03325 and IHNGAE_03326) or (IHNGAE_01963 and IHNGAE_03325 and IHNGAE_03326 and IHNGAE_03327)
   Rhea 13181, 13182; MetaNetX MNXR101991